Path2Models BMID000000140842: Retinol metabolism
Organism: Haemophilus influenzae (strain ATCC 51907 / DSM 11121 / KW20 / Rd)
2 reactions and 1 gene.
The model assigns no subsystems; reactions are grouped by the KEGG pathway of their KEGG reaction, so a group may be only a fragment of its pathway. Arrows are two-way because the pipeline did not curate directions.

1. retinol:NAD+ oxidoreductase, EC 1.1.1.1, 1.1.1.105
   H(+) + NADH(2-) + retinal <-> all-trans-retinol + NAD(+)  (intracellular)
   Genes: HI0185

2. retinol: NADP+ oxidoreductase, EC 1.1.1.-, 1.1.1.105, 1.1.1.300
   H(+) + retinal + NADPH <-> all-trans-retinol + NADP(+)  (intracellular)
   Genes: HI0185